One subsystem of Faecalibacterium prausnitzii M21/2 (cgj-tang/MAMBO_MCMC_run), a genome-scale metabolic model of Faecalibacterium prausnitzii M21/2: 9 reactions and 8 genes.
The model file names no subsystems; reactions are grouped by the subsystem or pathway that their identifiers have in BiGG, VMH, KEGG or MetaCyc, so a group may be only a fragment of its pathway.

reaction | equation | compartment | EC | gene rule | PMID
alpha-amylase, extracellular (strch1 -> strch2) | 8 Water + starch, structure 1 (1,6-{7[1,4-Glc], 4[1,4-Glc]}) -> 8 D-glucose + starch, structure 2 (1,6-{2[1,4-Glc], [1,4-Glc]}) | extracellular | 3.2.1.1 | - | -
oligo-1,6-glucosidase (strch2 ->strch3), extracellular | Water + starch, structure 2 (1,6-{2[1,4-Glc], [1,4-Glc]}) -> D-glucose + Maltose | extracellular | 3.2.1.10 | - | -
1,4-beta-D-Glucan glucohydrolase | cellobiose + Water -> 2 D-glucose | cytosol | 3.2.1.21 | g.1374.peg.324 or g.1374.peg.198 or g.1374.peg.2711 | -
beta-glucosidase (methyl-alpha-D-glucoside) | Water + alpha-Methyl-D-glucoside <-> D-glucose + methanol | cytosol | 3.2.1.21 | g.1374.peg.324 or g.1374.peg.198 or g.1374.peg.2711 | -
beta-glucosidase | Water + beta-Methylglucoside <-> D-glucose + methanol | cytosol | 3.2.1.21 | g.1374.peg.198 or g.1374.peg.2711 or g.1374.peg.324 | -
1,4-beta-D-Glucan glucohydrolase, reversible | cellobiose + Water <-> 2 beta D-glucose | cytosol | 3.2.1.21 | g.1374.peg.324 or g.1374.peg.2711 or g.1374.peg.198 | -
3 phospho D glyceroyl phosphate alpha D glucose 1 phosphate 6 phosphotransferase | 3-Phospho-D-glyceroyl phosphate + D-Glucose 1-phosphate + 3 proton <-> 3-Phospho-D-glycerate + D-Glucose 1,6-bisphosphate | cytosol | - | g.1374.peg.459 or g.1374.peg.1237 | -
alpha-glucosidase | Water + Maltose -> 2 D-glucose | cytosol | 3.2.1.20 | g.1374.peg.948 | -
maltose-6-phosphate hydrolase | Water + Maltose 6-phosphate -> D-Glucose 6-phosphate + D-glucose | cytosol | 3.2.1.122 | g.1374.peg.483 or g.1374.peg.2611 | -

Genes: g.1374.peg.324, g.1374.peg.198, g.1374.peg.2711, g.1374.peg.459, g.1374.peg.1237, g.1374.peg.948, g.1374.peg.483, g.1374.peg.2611

Subsystem: Starch and sucrose metabolism